One subsystem of AGORA 1.03 Clostridium asparagiforme DSM 15981, a genome-scale metabolic model of Clostridium asparagiforme DSM 15981: 18 reactions and 9 genes.

reaction | equation | compartment | EC | gene rule | PMID
Hydrolysis of L-alanyl-L-aspartate | L-alanyl-L-aspartate + Water <=> L-alanine + L-aspartate(1-) | cytosol | - | 518636.5.peg.101 or 518636.5.peg.3092 or 518636.5.peg.3491 or 518636.5.peg.3930 or 518636.5.peg.5189 or (518636.5.peg.5194 and 518636.5.peg.5195) or 518636.5.peg.807 or 518636.5.peg.993 | -
Hydrolysis of L-alanyl-L-glutamine | L-alanyl-L-glutamine + Water <=> L-alanine + L-glutamine | cytosol | - | 518636.5.peg.101 or 518636.5.peg.3092 or 518636.5.peg.3491 or 518636.5.peg.3930 or 518636.5.peg.5189 or (518636.5.peg.5194 and 518636.5.peg.5195) or 518636.5.peg.807 or 518636.5.peg.993 | -
Hydrolysis of L-alanyl-L-glutamate | L-alanyl-L-glutamate + Water <=> L-alanine + L-glutamate(1-) | cytosol | - | 518636.5.peg.101 or 518636.5.peg.3092 or 518636.5.peg.3491 or 518636.5.peg.3930 or 518636.5.peg.5189 or (518636.5.peg.5194 and 518636.5.peg.5195) or 518636.5.peg.807 or 518636.5.peg.993 | -
Hydrolysis of L-alanylglycine | L-alanylglycine + Water <=> L-alanine + Glycine | cytosol | - | 518636.5.peg.101 or 518636.5.peg.3092 or 518636.5.peg.3491 or 518636.5.peg.3930 or 518636.5.peg.5189 or (518636.5.peg.5194 and 518636.5.peg.5195) or 518636.5.peg.807 or 518636.5.peg.993 | -
Hydrolysis of L-alanyl-L-histidine | L-alanyl-L-histidine + Water <=> L-alanine + L-histidine | cytosol | - | 518636.5.peg.101 or 518636.5.peg.3092 or 518636.5.peg.3491 or 518636.5.peg.3930 or 518636.5.peg.5189 or (518636.5.peg.5194 and 518636.5.peg.5195) or 518636.5.peg.807 or 518636.5.peg.993 | -
Hydrolysis of L-alanyl-L-leucine | L-alanyl-L-leucine + Water <=> L-alanine + L-leucine | cytosol | - | 518636.5.peg.101 or 518636.5.peg.3092 or 518636.5.peg.3491 or 518636.5.peg.3930 or 518636.5.peg.5189 or (518636.5.peg.5194 and 518636.5.peg.5195) or 518636.5.peg.807 or 518636.5.peg.993 | -
Hydrolysis of L-alanyl-L-threonine | L-alanyl-L-threonine + Water <=> L-alanine + L-threonine | cytosol | - | 518636.5.peg.101 or 518636.5.peg.3092 or 518636.5.peg.3491 or 518636.5.peg.3930 or 518636.5.peg.5189 or (518636.5.peg.5194 and 518636.5.peg.5195) or 518636.5.peg.807 or 518636.5.peg.993 | -
Hydrolysis of L-methionyl-L-alanine | Water + L-methionyl-L-alanine <=> L-alanine + L-methionine | cytosol | - | 518636.5.peg.101 or 518636.5.peg.3092 or 518636.5.peg.3491 or 518636.5.peg.3930 or 518636.5.peg.5189 or (518636.5.peg.5194 and 518636.5.peg.5195) or 518636.5.peg.807 or 518636.5.peg.993 | -
Hydrolysis of Glycyl-L-methionine | Glycyl-L-methionine + Water <=> Glycine + L-methionine | cytosol | - | 518636.5.peg.101 or 518636.5.peg.3092 or 518636.5.peg.3491 or 518636.5.peg.3930 or 518636.5.peg.5189 or (518636.5.peg.5194 and 518636.5.peg.5195) or 518636.5.peg.807 or 518636.5.peg.993 | -
Hydrolysis of Glycyl-L-asparagine | Glycyl-L-asparagine + Water <=> L-asparagine + Glycine | cytosol | - | 518636.5.peg.101 or 518636.5.peg.3092 or 518636.5.peg.3491 or 518636.5.peg.3930 or 518636.5.peg.5189 or (518636.5.peg.5194 and 518636.5.peg.5195) or 518636.5.peg.807 or 518636.5.peg.993 | -
Hydrolysis of Glycyl-L-aspartate | Glycyl-L-aspartate + Water <=> L-aspartate(1-) + Glycine | cytosol | - | 518636.5.peg.101 or 518636.5.peg.3092 or 518636.5.peg.3491 or 518636.5.peg.3930 or 518636.5.peg.5189 or (518636.5.peg.5194 and 518636.5.peg.5195) or 518636.5.peg.807 or 518636.5.peg.993 | -
Hydrolysis of Glycyl-L-glutamine | Glycyl-L-glutamine + Water <=> L-glutamine + Glycine | cytosol | - | 518636.5.peg.101 or 518636.5.peg.3092 or 518636.5.peg.3491 or 518636.5.peg.3930 or 518636.5.peg.5189 or (518636.5.peg.5194 and 518636.5.peg.5195) or 518636.5.peg.807 or 518636.5.peg.993 | -
Hydrolysis of Glycyl-L-glutamate | Glycyl-L-glutamate + Water <=> L-glutamate(1-) + Glycine | cytosol | - | 518636.5.peg.101 or 518636.5.peg.3092 or 518636.5.peg.3491 or 518636.5.peg.3930 or 518636.5.peg.5189 or (518636.5.peg.5194 and 518636.5.peg.5195) or 518636.5.peg.807 or 518636.5.peg.993 | -
Hydrolysis of Glycylleucine | Glycylleucine + Water <=> Glycine + L-leucine | cytosol | 3.4.11.2 | 518636.5.peg.101 or 518636.5.peg.3092 or 518636.5.peg.3491 or 518636.5.peg.3930 or 518636.5.peg.5189 or (518636.5.peg.5194 and 518636.5.peg.5195) or 518636.5.peg.807 or 518636.5.peg.993 | -
Hydrolysis of Glycylphenylalanine | Glycylphenylalanine + Water <=> Glycine + L-phenylalanine | cytosol | 3.4.11.2, 3.4.13 | 518636.5.peg.101 or 518636.5.peg.3092 or 518636.5.peg.3491 or 518636.5.peg.3930 or 518636.5.peg.5189 or (518636.5.peg.5194 and 518636.5.peg.5195) or 518636.5.peg.807 or 518636.5.peg.993 | -
Hydrolysis of Prolylglycine | Glycylproline + Water <=> Glycine + L-proline | cytosol | 3.4.13.18 | 518636.5.peg.101 or 518636.5.peg.3092 or 518636.5.peg.3491 or 518636.5.peg.3930 or 518636.5.peg.5189 or (518636.5.peg.5194 and 518636.5.peg.5195) or 518636.5.peg.807 or 518636.5.peg.993 | -
Hydrolysis of Glycyl-L-tyrosine | Glycyl-L-tyrosine + Water <=> Glycine + L-tyrosine | cytosol | - | 518636.5.peg.101 or 518636.5.peg.3092 or 518636.5.peg.3491 or 518636.5.peg.3930 or 518636.5.peg.5189 or (518636.5.peg.5194 and 518636.5.peg.5195) or 518636.5.peg.807 or 518636.5.peg.993 | -
Gly-Cys aminopeptidase | Gly-Cys + Water => L-cysteine + Glycine | cytosol | - | 518636.5.peg.101 or 518636.5.peg.3092 or 518636.5.peg.3491 or 518636.5.peg.3930 or 518636.5.peg.5189 or (518636.5.peg.5194 and 518636.5.peg.5195) or 518636.5.peg.807 or 518636.5.peg.993 | -

Subsystem: Peptide metabolism